Model Exported from COBRA Toolbox (emilpaulitz/PCM): ABA precursors
Organism: an organism or community that the file does not name
5 reactions and 2 genes.

1. violaxanthin-neoxanthin isomerase (epoxide-opening) (R06948), EC 5.3.99.9
   Violaxanthin <-> neoxanthin  (chloroplast)

2. rxn04758 (R06949), EC 1.14.15.24
   neoxanthin <-> 9'-cis-Neoxanthin  (chloroplast)

3. 9'-cis-Neoxanthin:9-cis-epoxycarotenoid dioxygenase (R06952), EC 1.13.11.51
   O2, oxygen + 9'-cis-Neoxanthin <-> Xanthoxin + C25-Allenic-apo-aldehyde  (chloroplast)
   Genes: LOC115697757 or LOC115706646

4. Xanthoxin transporter, precursor for ABA production (Tr_xanth)
   Xanthoxin [chloroplast] -> Xanthoxin [cytosol]

Boundary reactions, chloroplast, leaves the system: C25-Allenic-apo-aldehyde.

Genes: LOC115697757, LOC115706646